Transport, periplasmatic in Escherichia coli DEC13A (part 1 of 6)
Subsystem of AGORA2 Escherichia coli DEC13A, a genome-scale metabolic model of Escherichia coli DEC13A, version 2.01. It holds 1146 reactions.

reaction | equation | compartment | EC | gene rule | PMID
1,5-Diaminopentane diffusion extracellular to periplasm | 1,5-Diaminopentane [extracellular space] <-> 1,5-Diaminopentane [periplasm] | several | - | - | -
Lysine/Cadaverine antiporter, periplasmatic | 1,5-Diaminopentane [cytosol] + H+ [periplasm] + L-lysine [periplasm] <-> 1,5-Diaminopentane [periplasm] + H+ [cytosol] + L-lysine [cytosol] | several | - | - | -
L-lysine reversible transport via proton symport, periplasmatic | H+ [periplasm] + L-lysine [periplasm] <-> H+ [cytosol] + L-lysine [cytosol] | several | - | - | -
L-lysine transport out via proton antiport (cytoplasm to extracellular), periplasmatic | H+ [periplasm] + L-lysine [cytosol] -> H+ [cytosol] + L-lysine [periplasm] | several | - | - | -
L-lysine diffusion extracellular to periplasm | L-lysine [extracellular space] <-> L-lysine [periplasm] | several | - | - | -
1,5-Diaminopentane (cadaverine) export, periplasmatic | 1,5-Diaminopentane [cytosol] -> 1,5-Diaminopentane [periplasm] | several | - | - | -
1-hydroxy S-ibuprofen-glucuronide diffusion extracellular to periplasm | 1-hydroxy S-ibuprofen-glucuronide [extracellular space] <-> 1-hydroxy S-ibuprofen-glucuronide [periplasm] | several | - | - | -
Glucuronate transport in via proton symport (in),1-hydroxy S-ibuprofen-glucuronide, periplasmatic | 1-hydroxy S-ibuprofen-glucuronide [periplasm] + H+ [periplasm] -> 1-hydroxy S-ibuprofen-glucuronide [cytosol] + H+ [cytosol] | several | - | - | -
beta-glucuronidase reaction product export,1-hydroxy S-ibuprofen, periplasmatic | 1-hydroxy S-ibuprofen [cytosol] -> 1-hydroxy S-ibuprofen [periplasm] | several | - | - | -
1-hydroxy S-ibuprofen diffusion extracellular to periplasm | 1-hydroxy S-ibuprofen [extracellular space] <-> 1-hydroxy S-ibuprofen [periplasm] | several | - | - | -
1-OH-midazolam-glucuronide diffusion extracellular to periplasm | 1-OH-midazolam-glucuronide [extracellular space] <-> 1-OH-midazolam-glucuronide [periplasm] | several | - | - | -
Glucuronate transport in via proton symport 1-OH-midazolam-glucuronide, periplasmatic | 1-OH-midazolam-glucuronide [periplasm] + H+ [periplasm] -> 1-OH-midazolam-glucuronide [cytosol] + H+ [cytosol] | several | - | - | -
beta-glucuronidase reaction product export 1-OH-midazolam, periplasmatic | 1-OH-midazolam [cytosol] -> 1-OH-midazolam [periplasm] | several | - | - | -
1-OH-midazolam diffusion extracellular to periplasm | 1-OH-midazolam [extracellular space] <-> 1-OH-midazolam [periplasm] | several | - | - | -
2-Dehydro-3-deoxy-D-gluconate diffusion extracellular to periplasm | 2-Dehydro-3-deoxy-D-gluconate [extracellular space] <-> 2-Dehydro-3-deoxy-D-gluconate [periplasm] | several | - | - | -
2-dehydro-3-deoxy-D-gluconate transport via proton symport, reversible, periplasmatic | 2-Dehydro-3-deoxy-D-gluconate [periplasm] + H+ [periplasm] <-> 2-Dehydro-3-deoxy-D-gluconate [cytosol] + H+ [cytosol] | several | - | - | -
2-Demethylmenaquinone 8 diffusion extracellular to periplasm | 2-Demethylmenaquinone 8 [extracellular space] <-> 2-Demethylmenaquinone 8 [periplasm] | several | - | - | -
2-Demethylmenaquinone 8 uptake via ABC transporter, periplasmatic | 2-Demethylmenaquinone 8 [periplasm] + ATP [cytosol] + H2O [cytosol] -> 2-Demethylmenaquinone 8 [cytosol] + ADP [cytosol] + H+ [cytosol] + phosphate [cytosol] | several | - | - | -
2-hydroxy-atorvastatin-acyl-glucuronide diffusion extracellular to periplasm | 2-hydroxy-atorvastatin-acyl-glucuronide [extracellular space] <-> 2-hydroxy-atorvastatin-acyl-glucuronide [periplasm] | several | - | - | -
Glucuronate transport in via proton symport 2-hydroxy-atorvastatin-acyl-glucuronide, periplasmatic | 2-hydroxy-atorvastatin-acyl-glucuronide [periplasm] + H+ [periplasm] -> 2-hydroxy-atorvastatin-acyl-glucuronide [cytosol] + H+ [cytosol] | several | - | - | -
beta-glucuronidase reaction product export 2-hydroxy-atorvastatin-acid / ortho-hydroxy-atorvastatin acid, periplasmatic | 2-hydroxy-atorvastatin-acid / ortho-hydroxy-atorvastatin acid [cytosol] -> 2-hydroxy-atorvastatin-acid / ortho-hydroxy-atorvastatin acid [periplasm] | several | - | - | -
2-hydroxy-atorvastatin-acid / ortho-hydroxy-atorvastatin acid diffusion extracellular to periplasm | 2-hydroxy-atorvastatin-acid / ortho-hydroxy-atorvastatin acid [extracellular space] <-> 2-hydroxy-atorvastatin-acid / ortho-hydroxy-atorvastatin acid [periplasm] | several | - | - | -
2-hydroxy-atorvastatin-lactone-glucuronide diffusion extracellular to periplasm | 2-hydroxy-atorvastatin-lactone-glucuronide [extracellular space] <-> 2-hydroxy-atorvastatin-lactone-glucuronide [periplasm] | several | - | - | -
Glucuronate transport in via proton symport 2-hydroxy-atorvastatin-lactone-glucuronide, periplasmatic | 2-hydroxy-atorvastatin-lactone-glucuronide [periplasm] + H+ [periplasm] -> 2-hydroxy-atorvastatin-lactone-glucuronide [cytosol] + H+ [cytosol] | several | - | - | -
beta-glucuronidase reaction product export 2-hydroxy-atorvastatin-lactone / ortho-hydroxy-atorvastatin lactone, periplasmatic | 2-hydroxy-atorvastatin-lactone / ortho-hydroxy-atorvastatin lactone [cytosol] -> 2-hydroxy-atorvastatin-lactone / ortho-hydroxy-atorvastatin lactone [periplasm] | several | - | - | -
2-hydroxy-atorvastatin-lactone / ortho-hydroxy-atorvastatin lactone diffusion extracellular to periplasm | 2-hydroxy-atorvastatin-lactone / ortho-hydroxy-atorvastatin lactone [extracellular space] <-> 2-hydroxy-atorvastatin-lactone / ortho-hydroxy-atorvastatin lactone [periplasm] | several | - | - | -
2-hydroxy S-ibuprofen-glucuronide diffusion extracellular to periplasm | 2-hydroxy S-ibuprofen-glucuronide [extracellular space] <-> 2-hydroxy S-ibuprofen-glucuronide [periplasm] | several | - | - | -
Glucuronate transport in via proton symport (in),2-hydroxy S-ibuprofen-glucuronide, periplasmatic | 2-hydroxy S-ibuprofen-glucuronide [periplasm] + H+ [periplasm] -> 2-hydroxy S-ibuprofen-glucuronide [cytosol] + H+ [cytosol] | several | - | - | -
beta-glucuronidase reaction product export,2-hydroxy-S-ibuprofen, periplasmatic | 2-hydroxy-S-ibuprofen [cytosol] -> 2-hydroxy-S-ibuprofen [periplasm] | several | - | - | -
2-hydroxy-S-ibuprofen diffusion extracellular to periplasm | 2-hydroxy-S-ibuprofen [extracellular space] <-> 2-hydroxy-S-ibuprofen [periplasm] | several | - | - | -
2-Oxobutanoate diffusion extracellular to periplasm | 2-Oxobutanoate [extracellular space] <-> 2-Oxobutanoate [periplasm] | several | - | - | -
2-Oxobutanoate transport via proton symport, reversible, periplasmatic | 2-Oxobutanoate [periplasm] + H+ [periplasm] <-> 2-Oxobutanoate [cytosol] + H+ [cytosol] | several | - | - | -
2-Hydroxy Carbamazepine Glucuronide diffusion extracellular to periplasm | 2-Hydroxy Carbamazepine Glucuronide [extracellular space] <-> 2-Hydroxy Carbamazepine Glucuronide [periplasm] | several | - | - | -
Glucuronate transport in via proton symport 2-Hydroxy Carbamazepine Glucuronide, periplasmatic | 2-Hydroxy Carbamazepine Glucuronide [periplasm] + H+ [periplasm] -> 2-Hydroxy Carbamazepine Glucuronide [cytosol] + H+ [cytosol] | several | - | - | -
beta-glucuronidase reaction product export 2-Hydroxycarbamazepine, periplasmatic | 2-Hydroxycarbamazepine [cytosol] -> 2-Hydroxycarbamazepine [periplasm] | several | - | - | -
2-Hydroxycarbamazepine diffusion extracellular to periplasm | 2-Hydroxycarbamazepine [extracellular space] <-> 2-Hydroxycarbamazepine [periplasm] | several | - | - | -
2-Hydroxymetronidazole Glucuronide diffusion extracellular to periplasm | 2-Hydroxymetronidazole Glucuronide [extracellular space] <-> 2-Hydroxymetronidazole Glucuronide [periplasm] | several | - | - | -
Glucuronate transport in via proton symport 2-Hydroxymetronidazole Glucuronide, periplasmatic | 2-Hydroxymetronidazole Glucuronide [periplasm] + H+ [periplasm] -> 2-Hydroxymetronidazole Glucuronide [cytosol] + H+ [cytosol] | several | - | - | -
beta-glucuronidase reaction product export 2-Hydroxymetronidazole, periplasmatic | 2-Hydroxymetronidazole [cytosol] -> 2-Hydroxymetronidazole [periplasm] | several | - | - | -
2-Hydroxymetronidazole diffusion extracellular to periplasm | 2-Hydroxymetronidazole [extracellular space] <-> 2-Hydroxymetronidazole [periplasm] | several | - | - | -
(3,4-dihydroxyphenyl)acetate diffusion extracellular to periplasm | (3,4-dihydroxyphenyl)acetate [extracellular space] <-> (3,4-dihydroxyphenyl)acetate [periplasm] | several | - | - | -
(3,4-dihydroxyphenyl)acetate transport in via proton symport reversible, periplasmatic | (3,4-dihydroxyphenyl)acetate [periplasm] + H+ [periplasm] <-> (3,4-dihydroxyphenyl)acetate [cytosol] + H+ [cytosol] | several | - | - | -
L-dopa diffusion extracellular to periplasm | L-dopa [extracellular space] <-> L-dopa [periplasm] | several | - | - | -
L-Dopa/Dopamine antiport, periplasmatic | L-dopa [periplasm] + Dopamine [cytosol] <-> L-dopa [cytosol] + Dopamine [periplasm] | several | - | - | -
Dopamine diffusion extracellular to periplasm | Dopamine [extracellular space] <-> Dopamine [periplasm] | several | - | - | -
3-hydroxy S-ibuprofen-glucuronide diffusion extracellular to periplasm | 3-hydroxy S-ibuprofen-glucuronide [extracellular space] <-> 3-hydroxy S-ibuprofen-glucuronide [periplasm] | several | - | - | -
Glucuronate transport in via proton symport (in),3-hydroxy S-ibuprofen-glucuronide, periplasmatic | 3-hydroxy S-ibuprofen-glucuronide [periplasm] + H+ [periplasm] -> 3-hydroxy S-ibuprofen-glucuronide [cytosol] + H+ [cytosol] | several | - | - | -
beta-glucuronidase reaction product export,3-hydroxy S-ibuprofen, periplasmatic | 3-hydroxy S-ibuprofen [cytosol] -> 3-hydroxy S-ibuprofen [periplasm] | several | - | - | -
3-hydroxy S-ibuprofen diffusion extracellular to periplasm | 3-hydroxy S-ibuprofen [extracellular space] <-> 3-hydroxy S-ibuprofen [periplasm] | several | - | - | -
3-Hydroxyphenylacetate diffusion extracellular to periplasm | 3-Hydroxyphenylacetate [extracellular space] <-> 3-Hydroxyphenylacetate [periplasm] | several | - | - | -
3-Hydroxyphenylacetate transport in via proton symport reversible, periplasmatic | 3-Hydroxyphenylacetate [periplasm] + H+ [periplasm] <-> 3-Hydroxyphenylacetate [cytosol] + H+ [cytosol] | several | - | - | -
beta-glucuronidase reaction product export 3-methoxy-acetaminophen, periplasmatic | 3-methoxy-acetaminophen [cytosol] -> 3-methoxy-acetaminophen [periplasm] | several | - | - | -
3-methoxy-acetaminophen diffusion extracellular to periplasm | 3-methoxy-acetaminophen [extracellular space] <-> 3-methoxy-acetaminophen [periplasm] | several | - | - | -
3-Hydroxy Carbamazepine Glucuronide diffusion extracellular to periplasm | 3-Hydroxy Carbamazepine Glucuronide [extracellular space] <-> 3-Hydroxy Carbamazepine Glucuronide [periplasm] | several | - | - | -
Glucuronate transport in via proton symport 3-Hydroxy Carbamazepine Glucuronide, periplasmatic | 3-Hydroxy Carbamazepine Glucuronide [periplasm] + H+ [periplasm] -> 3-Hydroxy Carbamazepine Glucuronide [cytosol] + H+ [cytosol] | several | - | - | -
beta-glucuronidase reaction product export 3-Hydroxycarbamazepine, periplasmatic | 3-Hydroxycarbamazepine [cytosol] -> 3-Hydroxycarbamazepine [periplasm] | several | - | - | -
3-Hydroxycarbamazepine diffusion extracellular to periplasm | 3-Hydroxycarbamazepine [extracellular space] <-> 3-Hydroxycarbamazepine [periplasm] | several | - | - | -
3-Hydroxydesloratadine Glucuronide diffusion extracellular to periplasm | 3-Hydroxydesloratadine Glucuronide [extracellular space] <-> 3-Hydroxydesloratadine Glucuronide [periplasm] | several | - | - | -
Glucuronate transport in via proton symport 3-Hydroxydesloratadine Glucuronide, periplasmatic | 3-Hydroxydesloratadine Glucuronide [periplasm] + H+ [periplasm] -> 3-Hydroxydesloratadine Glucuronide [cytosol] + H+ [cytosol] | several | - | - | -
beta-glucuronidase reaction product export 3-Hydroxydesloratadine, periplasmatic | 3-Hydroxydesloratadine [cytosol] -> 3-Hydroxydesloratadine [periplasm] | several | - | - | -
3-Hydroxydesloratadine diffusion extracellular to periplasm | 3-Hydroxydesloratadine [extracellular space] <-> 3-Hydroxydesloratadine [periplasm] | several | - | - | -
3-Hydroxy N-Desethylamiodarone Glucuronide (3-Hydroxy_MDEA_Glc) (M15) diffusion extracellular to periplasm | 3-Hydroxy N-Desethylamiodarone Glucuronide (3-Hydroxy_MDEA_Glc) (M15) [extracellular space] <-> 3-Hydroxy N-Desethylamiodarone Glucuronide (3-Hydroxy_MDEA_Glc) (M15) [periplasm] | several | - | - | -
Glucuronate transport in via proton symport 3-Hydroxy N-Desethylamiodarone Glucuronide (3-Hydroxy_MDEA_Glc) (M15), periplasmatic | 3-Hydroxy N-Desethylamiodarone Glucuronide (3-Hydroxy_MDEA_Glc) (M15) [periplasm] + H+ [periplasm] -> 3-Hydroxy N-Desethylamiodarone Glucuronide (3-Hydroxy_MDEA_Glc) (M15) [cytosol] + H+ [cytosol] | several | - | - | -
beta-glucuronidase reaction product export 3-Hydroxy N-Desethylamiodarone (3-Hydroxy_MDEA) (M8), periplasmatic | 3-Hydroxy N-Desethylamiodarone (3-Hydroxy_MDEA) (M8) [cytosol] -> 3-Hydroxy N-Desethylamiodarone (3-Hydroxy_MDEA) (M8) [periplasm] | several | - | - | -
3-Hydroxy N-Desethylamiodarone (3-Hydroxy_MDEA) (M8) diffusion extracellular to periplasm | 3-Hydroxy N-Desethylamiodarone (3-Hydroxy_MDEA) (M8) [extracellular space] <-> 3-Hydroxy N-Desethylamiodarone (3-Hydroxy_MDEA) (M8) [periplasm] | several | - | - | -
3-Hydroxymorphinan O-Glucuronide diffusion extracellular to periplasm | 3-Hydroxymorphinan O-Glucuronide [extracellular space] <-> 3-Hydroxymorphinan O-Glucuronide [periplasm] | several | - | - | -
Glucuronate transport in via proton symport 3-Hydroxymorphinan O-Glucuronide, periplasmatic | 3-Hydroxymorphinan O-Glucuronide [periplasm] + H+ [periplasm] -> 3-Hydroxymorphinan O-Glucuronide [cytosol] + H+ [cytosol] | several | - | - | -
beta-glucuronidase reaction product export 3-Hydroxymorphinan, periplasmatic | 3-Hydroxymorphinan [cytosol] -> 3-Hydroxymorphinan [periplasm] | several | - | - | -
3-Hydroxymorphinan diffusion extracellular to periplasm | 3-Hydroxymorphinan [extracellular space] <-> 3-Hydroxymorphinan [periplasm] | several | - | - | -
4-Aminobutanoate diffusion extracellular to periplasm | 4-Aminobutanoate [extracellular space] <-> 4-Aminobutanoate [periplasm] | several | - | - | -
Transport of 4-Aminobutyrate  via Proton Symport, Reversible, periplasmatic | 4-Aminobutanoate [periplasm] + H+ [periplasm] <-> 4-Aminobutanoate [cytosol] + H+ [cytosol] | several | - | - | -
4-Aminobenzoate diffusion extracellular to periplasm | 4-Aminobenzoate [extracellular space] <-> 4-Aminobenzoate [periplasm] | several | - | - | -
4-aminobenzoic acid transport via proton symport, periplasmatic | 4-Aminobenzoate [periplasm] + H+ [periplasm] -> 4-Aminobenzoate [cytosol] + H+ [cytosol] | several | - | - | -
4-Dehydroxytempol 1-O-Glucuronide diffusion extracellular to periplasm | 4-Dehydroxytempol 1-O-Glucuronide [extracellular space] <-> 4-Dehydroxytempol 1-O-Glucuronide [periplasm] | several | - | - | -
Glucuronate transport in via proton symport 4-Dehydroxytempol 1-O-Glucuronide, periplasmatic | 4-Dehydroxytempol 1-O-Glucuronide [periplasm] + H+ [periplasm] -> 4-Dehydroxytempol 1-O-Glucuronide [cytosol] + H+ [cytosol] | several | - | - | -
beta-glucuronidase reaction product export 4-Dehydroxytempol, periplasmatic | 4-Dehydroxytempol [cytosol] -> 4-Dehydroxytempol [periplasm] | several | - | - | -
4-Dehydroxytempol diffusion extracellular to periplasm | 4-Dehydroxytempol [extracellular space] <-> 4-Dehydroxytempol [periplasm] | several | - | - | -
4-OH-midazolam-glucuronide diffusion extracellular to periplasm | 4-OH-midazolam-glucuronide [extracellular space] <-> 4-OH-midazolam-glucuronide [periplasm] | several | - | - | -
Glucuronate transport in via proton symport 4-OH-midazolam-glucuronide, periplasmatic | 4-OH-midazolam-glucuronide [periplasm] + H+ [periplasm] -> 4-OH-midazolam-glucuronide [cytosol] + H+ [cytosol] | several | - | - | -
beta-glucuronidase reaction product export 4-OH-midazolam, periplasmatic | 4-OH-midazolam [cytosol] -> 4-OH-midazolam [periplasm] | several | - | - | -
4-OH-midazolam diffusion extracellular to periplasm | 4-OH-midazolam [extracellular space] <-> 4-OH-midazolam [periplasm] | several | - | - | -
4-Hydroxydiclofenac Glucuronide diffusion extracellular to periplasm | 4-Hydroxydiclofenac Glucuronide [extracellular space] <-> 4-Hydroxydiclofenac Glucuronide [periplasm] | several | - | - | -
Glucuronate transport in via proton symport 4-Hydroxydiclofenac Glucuronide, periplasmatic | 4-Hydroxydiclofenac Glucuronide [periplasm] + H+ [periplasm] -> 4-Hydroxydiclofenac Glucuronide [cytosol] + H+ [cytosol] | several | - | - | -
beta-glucuronidase reaction product export 4-Hydroxydiclofenac, periplasmatic | 4-Hydroxydiclofenac [cytosol] -> 4-Hydroxydiclofenac [periplasm] | several | - | - | -
4-Hydroxydiclofenac diffusion extracellular to periplasm | 4-Hydroxydiclofenac [extracellular space] <-> 4-Hydroxydiclofenac [periplasm] | several | - | - | -
4-Hydroxybenzyl Ketoprofen Glucuronide diffusion extracellular to periplasm | 4-Hydroxybenzyl Ketoprofen Glucuronide [extracellular space] <-> 4-Hydroxybenzyl Ketoprofen Glucuronide [periplasm] | several | - | - | -
Glucuronate transport in via proton symport 4-Hydroxybenzyl Ketoprofen Glucuronide, periplasmatic | 4-Hydroxybenzyl Ketoprofen Glucuronide [periplasm] + H+ [periplasm] -> 4-Hydroxybenzyl Ketoprofen Glucuronide [cytosol] + H+ [cytosol] | several | - | - | -
beta-glucuronidase reaction product export 4-Hydroxybenzyl Ketoprofen, periplasmatic | 4-Hydroxybenzyl Ketoprofen [cytosol] -> 4-Hydroxybenzyl Ketoprofen [periplasm] | several | - | - | -
4-Hydroxybenzyl Ketoprofen diffusion extracellular to periplasm | 4-Hydroxybenzyl Ketoprofen [extracellular space] <-> 4-Hydroxybenzyl Ketoprofen [periplasm] | several | - | - | -
4-Hydroxy Levamisole Glucuronide diffusion extracellular to periplasm | 4-Hydroxy Levamisole Glucuronide [extracellular space] <-> 4-Hydroxy Levamisole Glucuronide [periplasm] | several | - | - | -
Glucuronate transport in via proton symport 4-Hydroxy Levamisole Glucuronide, periplasmatic | 4-Hydroxy Levamisole Glucuronide [periplasm] + H+ [periplasm] -> 4-Hydroxy Levamisole Glucuronide [cytosol] + H+ [cytosol] | several | - | - | -
beta-glucuronidase reaction product export 4-Hydroxy Levamisole (M1), periplasmatic | 4-Hydroxy Levamisole (M1) [cytosol] -> 4-Hydroxy Levamisole (M1) [periplasm] | several | - | - | -
4-Hydroxy Levamisole (M1) diffusion extracellular to periplasm | 4-Hydroxy Levamisole (M1) [extracellular space] <-> 4-Hydroxy Levamisole (M1) [periplasm] | several | - | - | -
4-Hydroxymethamphetamine Glucuronide diffusion extracellular to periplasm | 4-Hydroxymethamphetamine Glucuronide [extracellular space] <-> 4-Hydroxymethamphetamine Glucuronide [periplasm] | several | - | - | -
Glucuronate transport in via proton symport 4-Hydroxymethamphetamine Glucuronide, periplasmatic | 4-Hydroxymethamphetamine Glucuronide [periplasm] + H+ [periplasm] -> 4-Hydroxymethamphetamine Glucuronide [cytosol] + H+ [cytosol] | several | - | - | -
beta-glucuronidase reaction product export 4-Hydroxymethamphetamine, periplasmatic | 4-Hydroxymethamphetamine [cytosol] -> 4-Hydroxymethamphetamine [periplasm] | several | - | - | -
4-Hydroxymethamphetamine diffusion extracellular to periplasm | 4-Hydroxymethamphetamine [extracellular space] <-> 4-Hydroxymethamphetamine [periplasm] | several | - | - | -
4-Hydroxypropranolol Glucuronide diffusion extracellular to periplasm | 4-Hydroxypropranolol Glucuronide [extracellular space] <-> 4-Hydroxypropranolol Glucuronide [periplasm] | several | - | - | -
Glucuronate transport in via proton symport 4-Hydroxypropranolol Glucuronide, periplasmatic | 4-Hydroxypropranolol Glucuronide [periplasm] + H+ [periplasm] -> 4-Hydroxypropranolol Glucuronide [cytosol] + H+ [cytosol] | several | - | - | -
beta-glucuronidase reaction product export 4-Hydroxypropanolol, periplasmatic | 4-Hydroxypropanolol [cytosol] -> 4-Hydroxypropanolol [periplasm] | several | - | - | -
4-Hydroxypropanolol diffusion extracellular to periplasm | 4-Hydroxypropanolol [extracellular space] <-> 4-Hydroxypropanolol [periplasm] | several | - | - | -
4-Hydroxy Triazolam Glucuronide diffusion extracellular to periplasm | 4-Hydroxy Triazolam Glucuronide [extracellular space] <-> 4-Hydroxy Triazolam Glucuronide [periplasm] | several | - | - | -
Glucuronate transport in via proton symport 4-Hydroxy Triazolam Glucuronide, periplasmatic | 4-Hydroxy Triazolam Glucuronide [periplasm] + H+ [periplasm] -> 4-Hydroxy Triazolam Glucuronide [cytosol] + H+ [cytosol] | several | - | - | -
beta-glucuronidase reaction product export 4-Hydroxytriazolam, periplasmatic | 4-Hydroxytriazolam [cytosol] -> 4-Hydroxytriazolam [periplasm] | several | - | - | -
4-Hydroxytriazolam diffusion extracellular to periplasm | 4-Hydroxytriazolam [extracellular space] <-> 4-Hydroxytriazolam [periplasm] | several | - | - | -
4-Hydroxyvoriconazole Glucuronide diffusion extracellular to periplasm | 4-Hydroxyvoriconazole Glucuronide [extracellular space] <-> 4-Hydroxyvoriconazole Glucuronide [periplasm] | several | - | - | -
Glucuronate transport in via proton symport 4-Hydroxyvoriconazole Glucuronide, periplasmatic | 4-Hydroxyvoriconazole Glucuronide [periplasm] + H+ [periplasm] -> 4-Hydroxyvoriconazole Glucuronide [cytosol] + H+ [cytosol] | several | - | - | -
beta-glucuronidase reaction product export 4-Hydroxyvoriconazole, periplasmatic | 4-Hydroxyvoriconazole [cytosol] -> 4-Hydroxyvoriconazole [periplasm] | several | - | - | -
4-Hydroxyvoriconazole diffusion extracellular to periplasm | 4-Hydroxyvoriconazole [extracellular space] <-> 4-Hydroxyvoriconazole [periplasm] | several | - | - | -
5-Fluorouracil diffusion extracellular to periplasm | 5-Fluorouracil [extracellular space] <-> 5-Fluorouracil [periplasm] | several | - | - | -
5-Fluorouracil transport via Faciliated Diffusion, periplasmatic | 5-Fluorouracil [periplasm] <-> 5-Fluorouracil [cytosol] | several | - | - | -
5-Methyltetrahydrofolate diffusion extracellular to periplasm | 5-Methyltetrahydrofolate [extracellular space] <-> 5-Methyltetrahydrofolate [periplasm] | several | - | - | -
5-hydroxy-fluvastatin-glucuronide diffusion extracellular to periplasm | 5-hydroxy-fluvastatin-glucuronide [extracellular space] <-> 5-hydroxy-fluvastatin-glucuronide [periplasm] | several | - | - | -
Glucuronate transport in via proton symport 5-hydroxy-fluvastatin-glucuronide, periplasmatic | 5-hydroxy-fluvastatin-glucuronide [periplasm] + H+ [periplasm] -> 5-hydroxy-fluvastatin-glucuronide [cytosol] + H+ [cytosol] | several | - | - | -
beta-glucuronidase reaction product export 5-hydroxy-fluvastatin, periplasmatic | 5-hydroxy-fluvastatin [cytosol] -> 5-hydroxy-fluvastatin [periplasm] | several | - | - | -
5-hydroxy-fluvastatin diffusion extracellular to periplasm | 5-hydroxy-fluvastatin [extracellular space] <-> 5-hydroxy-fluvastatin [periplasm] | several | - | - | -
5-Hydroxy-Sulfapyridine-O-Glucuronide diffusion extracellular to periplasm | 5-Hydroxy-Sulfapyridine-O-Glucuronide [extracellular space] <-> 5-Hydroxy-Sulfapyridine-O-Glucuronide [periplasm] | several | - | - | -
Glucuronate transport in via proton symport 5-Hydroxy-Sulfapyridine-O-Glucuronide, periplasmatic | 5-Hydroxy-Sulfapyridine-O-Glucuronide [periplasm] + H+ [periplasm] -> 5-Hydroxy-Sulfapyridine-O-Glucuronide [cytosol] + H+ [cytosol] | several | - | - | -
beta-glucuronidase reaction product export 5-Hydroxy-Sulfapyridine, periplasmatic | 5-Hydroxy-Sulfapyridine [cytosol] -> 5-Hydroxy-Sulfapyridine [periplasm] | several | - | - | -
5-Hydroxy-Sulfapyridine diffusion extracellular to periplasm | 5-Hydroxy-Sulfapyridine [extracellular space] <-> 5-Hydroxy-Sulfapyridine [periplasm] | several | - | - | -
6-beta-OH-gliclazide-glucuronide diffusion extracellular to periplasm | 6-beta-OH-gliclazide-glucuronide [extracellular space] <-> 6-beta-OH-gliclazide-glucuronide [periplasm] | several | - | - | -
Glucuronate transport in via proton symport 6-beta-OH-gliclazide-glucuronide, periplasmatic | 6-beta-OH-gliclazide-glucuronide [periplasm] + H+ [periplasm] -> 6-beta-OH-gliclazide-glucuronide [cytosol] + H+ [cytosol] | several | - | - | -
beta-glucuronidase reaction product export 6-beta-OH-gliclazide, periplasmatic | 6-beta-OH-gliclazide [cytosol] -> 6-beta-OH-gliclazide [periplasm] | several | - | - | -
6-beta-OH-gliclazide diffusion extracellular to periplasm | 6-beta-OH-gliclazide [extracellular space] <-> 6-beta-OH-gliclazide [periplasm] | several | - | - | -
6-hydroxy-fluvastatin-glucuronide diffusion extracellular to periplasm | 6-hydroxy-fluvastatin-glucuronide [extracellular space] <-> 6-hydroxy-fluvastatin-glucuronide [periplasm] | several | - | - | -
Glucuronate transport in via proton symport 6-hydroxy-fluvastatin-glucuronide, periplasmatic | 6-hydroxy-fluvastatin-glucuronide [periplasm] + H+ [periplasm] -> 6-hydroxy-fluvastatin-glucuronide [cytosol] + H+ [cytosol] | several | - | - | -
beta-glucuronidase reaction product export 6-hydroxy-fluvastatin, periplasmatic | 6-hydroxy-fluvastatin [cytosol] -> 6-hydroxy-fluvastatin [periplasm] | several | - | - | -
6-hydroxy-fluvastatin diffusion extracellular to periplasm | 6-hydroxy-fluvastatin [extracellular space] <-> 6-hydroxy-fluvastatin [periplasm] | several | - | - | -
7-Aminoclonazepam diffusion extracellular to periplasm | 7-Aminoclonazepam [extracellular space] <-> 7-Aminoclonazepam [periplasm] | several | - | - | -
7-beta-OH-gliclazide-glucuronide diffusion extracellular to periplasm | 7-beta-OH-gliclazide-glucuronide [extracellular space] <-> 7-beta-OH-gliclazide-glucuronide [periplasm] | several | - | - | -
Glucuronate transport in via proton symport (in),7-beta-OH-gliclazide-glucuronide, periplasmatic | 7-beta-OH-gliclazide-glucuronide [periplasm] + H+ [periplasm] -> 7-beta-OH-gliclazide-glucuronide [cytosol] + H+ [cytosol] | several | - | - | -
beta-glucuronidase reaction product export,7-beta-OH-gliclazide, periplasmatic | 7-beta-OH-gliclazide [cytosol] -> 7-beta-OH-gliclazide [periplasm] | several | - | - | -
7-beta-OH-gliclazide diffusion extracellular to periplasm | 7-beta-OH-gliclazide [extracellular space] <-> 7-beta-OH-gliclazide [periplasm] | several | - | - | -
7-Dehydrochenodeoxycholate diffusion extracellular to periplasm | 7-Dehydrochenodeoxycholate [extracellular space] <-> 7-Dehydrochenodeoxycholate [periplasm] | several | - | - | -
3alpha,12alpha-Dihydroxy-7-oxo-5beta-cholanate diffusion extracellular to periplasm | 3alpha,12alpha-Dihydroxy-7-oxo-5beta-cholanate [extracellular space] <-> 3alpha,12alpha-Dihydroxy-7-oxo-5beta-cholanate [periplasm] | several | - | - | -
Bile acid transport, 7-Dehydrocholate, periplasmatic | 3alpha,12alpha-Dihydroxy-7-oxo-5beta-cholanate [periplasm] + H+ [periplasm] <-> 3alpha,12alpha-Dihydroxy-7-oxo-5beta-cholanate [cytosol] + H+ [cytosol] | several | - | - | -
7-hydroxy-Efavirenz Glucuronide diffusion extracellular to periplasm | 7-hydroxy-Efavirenz Glucuronide [extracellular space] <-> 7-hydroxy-Efavirenz Glucuronide [periplasm] | several | - | - | -
Glucuronate transport in via proton symport 7-hydroxy-Efavirenz Glucuronide, periplasmatic | 7-hydroxy-Efavirenz Glucuronide [periplasm] + H+ [periplasm] -> 7-hydroxy-Efavirenz Glucuronide [cytosol] + H+ [cytosol] | several | - | - | -
beta-glucuronidase reaction product export 7-hydroxy-Efavirenz, periplasmatic | 7-hydroxy-Efavirenz [cytosol] -> 7-hydroxy-Efavirenz [periplasm] | several | - | - | -
7-hydroxy-Efavirenz diffusion extracellular to periplasm | 7-hydroxy-Efavirenz [extracellular space] <-> 7-hydroxy-Efavirenz [periplasm] | several | - | - | -
8,14-Dihydroxyefavirenz Glucuronide diffusion extracellular to periplasm | 8,14-Dihydroxyefavirenz Glucuronide [extracellular space] <-> 8,14-Dihydroxyefavirenz Glucuronide [periplasm] | several | - | - | -
Glucuronate transport in via proton symport 8 14-Dihydroxyefavirenz Glucuronide, periplasmatic | 8,14-Dihydroxyefavirenz Glucuronide [periplasm] + H+ [periplasm] -> 8,14-Dihydroxyefavirenz Glucuronide [cytosol] + H+ [cytosol] | several | - | - | -
beta-glucuronidase reaction product export 8 14-Dihydroxyefavirenz, periplasmatic | 8,14-Dihydroxyefavirenz [cytosol] -> 8,14-Dihydroxyefavirenz [periplasm] | several | - | - | -
8,14-Dihydroxyefavirenz diffusion extracellular to periplasm | 8,14-Dihydroxyefavirenz [extracellular space] <-> 8,14-Dihydroxyefavirenz [periplasm] | several | - | - | -
8-hydroxy-Efavirenz Glucuronide diffusion extracellular to periplasm | 8-hydroxy-Efavirenz Glucuronide [extracellular space] <-> 8-hydroxy-Efavirenz Glucuronide [periplasm] | several | - | - | -
Glucuronate transport in via proton symport 8-hydroxy-Efavirenz Glucuronide, periplasmatic | 8-hydroxy-Efavirenz Glucuronide [periplasm] + H+ [periplasm] -> 8-hydroxy-Efavirenz Glucuronide [cytosol] + H+ [cytosol] | several | - | - | -
beta-glucuronidase reaction product export 8-hydroxy-Efavirenz, periplasmatic | 8-hydroxy-Efavirenz [cytosol] -> 8-hydroxy-Efavirenz [periplasm] | several | - | - | -
8-hydroxy-Efavirenz diffusion extracellular to periplasm | 8-hydroxy-Efavirenz [extracellular space] <-> 8-hydroxy-Efavirenz [periplasm] | several | - | - | -
acetoacetate diffusion extracellular to periplasm | Acetoacetate [extracellular space] <-> Acetoacetate [periplasm] | several | - | - | -
Acetoacetate Transport via Proton Symport, periplasmatic | Acetoacetate [periplasm] + H+ [periplasm] <-> Acetoacetate [cytosol] + H+ [cytosol] | several | - | - | -
acetaldehyde diffusion extracellular to periplasm | Acetaldehyde [extracellular space] <-> Acetaldehyde [periplasm] | several | - | - | -
Acetaldehyde Reversible Transport, periplasmatic | Acetaldehyde [periplasm] <-> Acetaldehyde [cytosol] | several | - | - | -
N-acetyl-D-glucosamine diffusion extracellular to periplasm | N-acetyl-D-glucosamine [extracellular space] <-> N-acetyl-D-glucosamine [periplasm] | several | - | - | -
N-Acetyl-D-glucosamine transport via PEP:Pyr PTS, periplasmatic | N-acetyl-D-glucosamine [periplasm] + Phosphoenolpyruvate [cytosol] -> N-acetyl-D-glucosamine 6-phosphate(2-) [cytosol] + Pyruvate [cytosol] | several | - | - | -
Acetaminophen glucuronide diffusion extracellular to periplasm | Acetaminophen glucuronide [extracellular space] <-> Acetaminophen glucuronide [periplasm] | several | - | - | -
Glucuronate transport in via proton symport Acetaminophen glucuronide, periplasmatic | Acetaminophen glucuronide [periplasm] + H+ [periplasm] -> Acetaminophen glucuronide [cytosol] + H+ [cytosol] | several | - | - | -
Acetaminophen Glucuronide diffusion extracellular to periplasm | Acetaminophen Glucuronide [extracellular space] <-> Acetaminophen Glucuronide [periplasm] | several | - | - | -
Glucuronate transport in via proton symport Acetaminophen Glucuronide, periplasmatic | Acetaminophen Glucuronide [periplasm] + H+ [periplasm] -> Acetaminophen Glucuronide [cytosol] + H+ [cytosol] | several | - | - | -
beta-glucuronidase reaction product export Acetaminophen, periplasmatic | acetaminophen/ paracetamol [cytosol] -> acetaminophen/ paracetamol [periplasm] | several | - | - | -
acetaminophen/ paracetamol diffusion extracellular to periplasm | acetaminophen/ paracetamol [extracellular space] <-> acetaminophen/ paracetamol [periplasm] | several | - | - | -
Acetyl 4-Aminobenzoylglycine Glucuronide diffusion extracellular to periplasm | Acetyl 4-Aminobenzoylglycine Glucuronide [extracellular space] <-> Acetyl 4-Aminobenzoylglycine Glucuronide [periplasm] | several | - | - | -
Glucuronate transport in via proton symport Acetyl 4-Aminobenzoylglycine Glucuronide, periplasmatic | Acetyl 4-Aminobenzoylglycine Glucuronide [periplasm] + H+ [periplasm] -> Acetyl 4-Aminobenzoylglycine Glucuronide [cytosol] + H+ [cytosol] | several | - | - | -
beta-glucuronidase reaction product export Acetyl 4-Aminobenzoylglycine, periplasmatic | Acetyl 4-Aminobenzoylglycine [cytosol] -> Acetyl 4-Aminobenzoylglycine [periplasm] | several | - | - | -
Acetyl 4-Aminobenzoylglycine diffusion extracellular to periplasm | Acetyl 4-Aminobenzoylglycine [extracellular space] <-> Acetyl 4-Aminobenzoylglycine [periplasm] | several | - | - | -
acetate diffusion extracellular to periplasm | Acetate [extracellular space] <-> Acetate [periplasm] | several | - | - | -
acetate transporter, periplasmatic | Acetate [periplasm] <-> Acetate [cytosol] | several | - | - | -
Adenosine diffusion extracellular to periplasm | Adenosine [extracellular space] <-> Adenosine [periplasm] | several | - | - | -
Adenosine Transport Cnt3, periplasmatic | Adenosine [periplasm] + H+ [periplasm] <-> Adenosine [cytosol] + H+ [cytosol] | several | - | - | -
Adenosylcobalamin diffusion extracellular to periplasm | Adenosylcobalamin [extracellular space] <-> Adenosylcobalamin [periplasm] | several | - | - | -
Adenosylcobalamin transport via ABC system, periplasmatic | Adenosylcobalamin [periplasm] + ATP [cytosol] + H2O [cytosol] -> Adenosylcobalamin [cytosol] + ADP [cytosol] + H+ [cytosol] + phosphate [cytosol] | several | - | - | -
Release of B12 by SIMPle Diffusion, periplasmatic | Adenosylcobalamin [cytosol] -> Adenosylcobalamin [periplasm] | several | - | - | -
2-Oxoglutarate diffusion extracellular to periplasm | 2-Oxoglutarate [extracellular space] <-> 2-Oxoglutarate [periplasm] | several | - | - | -
2-oxoglutarate reversible transport via symport, periplasmatic | 2-Oxoglutarate [periplasm] + H+ [periplasm] <-> 2-Oxoglutarate [cytosol] + H+ [cytosol] | several | - | - | -
L-alanyl-L-aspartate diffusion extracellular to periplasm | L-alanyl-L-aspartate [extracellular space] <-> L-alanyl-L-aspartate [periplasm] | several | - | - | -
L-alanyl-L-aspartate transport via ABC system, periplasmatic | L-alanyl-L-aspartate [periplasm] + ATP [cytosol] + H2O [cytosol] -> ADP [cytosol] + L-alanyl-L-aspartate [cytosol] + H+ [cytosol] + phosphate [cytosol] | several | - | - | -
L-alanyl-L-glutamine diffusion extracellular to periplasm | L-alanyl-L-glutamine [extracellular space] <-> L-alanyl-L-glutamine [periplasm] | several | - | - | -
L-alanyl-L-glutamine transport via ABC system, periplasmatic | L-alanyl-L-glutamine [periplasm] + ATP [cytosol] + H2O [cytosol] -> ADP [cytosol] + L-alanyl-L-glutamine [cytosol] + H+ [cytosol] + phosphate [cytosol] | several | - | - | -